AGORA2 Streptococcus agalactiae FSL S3 105: Peptide metabolism
Organism: Streptococcus agalactiae FSL S3 105
18 reactions and 3 genes.

- L-alanyl-L-aspartate + H2O ⇌ L-alanine + L-aspartate in the cytosol. Hydrolysis of L-alanyl-L-aspartate (EC 3.4.11.23), encoded by (QOR44_RS04050 or SAG0023_RS14280) or SAG0023_RS20060. MetaNetX MNXR63966.
- L-alanyl-L-glutamine + H2O ⇌ L-alanine + L-glutamine in the cytosol. Hydrolysis of L-alanyl-L-glutamine (EC 3.4.11.23), encoded by (SAG0023_RS14280 or QOR44_RS04050) or SAG0023_RS20060. MetaNetX MNXR63967.
- L-alanyl-L-glutamate + H2O ⇌ L-alanine + L-glutamate in the cytosol. Hydrolysis of L-alanyl-L-glutamate (EC 3.4.11.23), encoded by (SAG0023_RS14280 or QOR44_RS04050) or SAG0023_RS20060. MetaNetX MNXR46338.
- L-alanylglycine + H2O ⇌ L-alanine + Glycine in the cytosol. Hydrolysis of L-alanylglycine (EC 3.4.11.23), encoded by (QOR44_RS04050 or SAG0023_RS14280) or SAG0023_RS20060. MetaNetX MNXR63968.
- L-alanyl-L-histidine + H2O ⇌ L-alanine + L-histidine in the cytosol. Hydrolysis of L-alanyl-L-histidine (EC 3.4.11.23), encoded by (SAG0023_RS14280 or QOR44_RS04050) or SAG0023_RS20060. MetaNetX MNXR63969.
- L-alanyl-L-leucine + H2O ⇌ L-alanine + L-leucine in the cytosol. Hydrolysis of L-alanyl-L-leucine (EC 3.4.11.23), encoded by (QOR44_RS04050 or SAG0023_RS14280) or SAG0023_RS20060. MetaNetX MNXR14387.
- L-alanyl-L-threonine + H2O ⇌ L-alanine + L-threonine in the cytosol. Hydrolysis of L-alanyl-L-threonine (EC 3.4.11.23), encoded by (SAG0023_RS14280 or QOR44_RS04050) or SAG0023_RS20060. MetaNetX MNXR80879.
- H2O + L-methionyl-L-alanine ⇌ L-alanine + L-methionine in the cytosol. Hydrolysis of L-methionyl-L-alanine (EC 3.4.11.23), encoded by (SAG0023_RS14280 or QOR44_RS04050) or SAG0023_RS20060. MetaNetX MNXR80876.
- Glycyl-L-methionine + H2O ⇌ Glycine + L-methionine in the cytosol. Hydrolysis of Glycyl-L-methionine (EC 3.4.11.23), encoded by (SAG0023_RS14280 or QOR44_RS04050) or SAG0023_RS20060. MetaNetX MNXR63965.
- Glycyl-L-asparagine + H2O ⇌ L-asparagine + Glycine in the cytosol. Hydrolysis of Glycyl-L-asparagine (EC 3.4.11.23), encoded by (QOR44_RS04050 or SAG0023_RS14280) or SAG0023_RS20060. MetaNetX MNXR63971.
- Glycyl-L-aspartate + H2O ⇌ L-aspartate + Glycine in the cytosol. Hydrolysis of Glycyl-L-aspartate (EC 3.4.11.23), encoded by (QOR44_RS04050 or SAG0023_RS14280) or SAG0023_RS20060. MetaNetX MNXR63975.
- Glycyl-L-glutamine + H2O ⇌ L-glutamine + Glycine in the cytosol. Hydrolysis of Glycyl-L-glutamine (EC 3.4.11.23), encoded by (QOR44_RS04050 or SAG0023_RS14280) or SAG0023_RS20060. MetaNetX MNXR63972.
- Glycyl-L-glutamate + H2O ⇌ L-glutamate + Glycine in the cytosol. Hydrolysis of Glycyl-L-glutamate (EC 3.4.11.23), encoded by (SAG0023_RS14280 or QOR44_RS04050) or SAG0023_RS20060. MetaNetX MNXR63973.
- Glycylleucine + H2O ⇌ Glycine + L-leucine in the cytosol. Hydrolysis of Glycylleucine (EC 3.4.11.2), encoded by (SAG0023_RS14280 or QOR44_RS04050) or SAG0023_RS20060. MetaNetX MNXR100349.
- Glycylphenylalanine + H2O ⇌ Glycine + L-phenylalanine in the cytosol. Hydrolysis of Glycylphenylalanine (EC 3.4.11.2), encoded by (SAG0023_RS14280 or QOR44_RS04050) or SAG0023_RS20060. MetaNetX MNXR100357.
- Glycylproline + H2O ⇌ Glycine + L-proline in the cytosol. Hydrolysis of Prolylglycine (EC 3.4.13.18), encoded by (QOR44_RS04050 or SAG0023_RS14280) or SAG0023_RS20060. MetaNetX MNXR100360.
- Glycyl-L-tyrosine + H2O ⇌ Glycine + L-tyrosine in the cytosol. Hydrolysis of Glycyl-L-tyrosine (EC 3.4.11.23), encoded by (QOR44_RS04050 or SAG0023_RS14280) or SAG0023_RS20060. MetaNetX MNXR29607.
- Gly-Cys + H2O → L-cysteine + Glycine in the cytosol. Gly-Cys aminopeptidase, encoded by (SAG0023_RS14280 or QOR44_RS04050) or SAG0023_RS20060. MetaNetX MNXR29604.